Glycolysis / Gluconeogenesis in Pseudarthrobacter sulfonivorans
Subsystem of KBase model GCF_001484605.1, a genome-scale metabolic model of Pseudarthrobacter sulfonivorans. It holds 21 reactions and 46 genes.
The model file names no subsystems; reactions are grouped by the subsystem or pathway that their identifiers have in BiGG, VMH, KEGG or MetaCyc, so a group may be only a fragment of its pathway.

1. Salicin 6-phosphate glucohydrolase (rxn03482_c0), EC 3.2.1.86
   H2O + Salicin-6P → beta-D-Glucose 6-phosphate + Saligenin  (cytosol)
   Genes: AU252_RS17260

2. beta-D-Glucose 6-phosphate ketol-isomerase (rxn02380_c0), EC 5.3.1.9
   beta-D-Glucose 6-phosphate ⇌ D-fructose-6-phosphate  (cytosol)
   Genes: AU252_RS21970

3. alpha-D-Glucose 6-phosphate ketol-isomerase (rxn01977_c0), EC 5.1.3.15, 5.3.1.9
   D-glucose-6-phosphate ⇌ beta-D-Glucose 6-phosphate  (cytosol)
   Genes: AU252_RS21970

4. GTP:oxaloacetate carboxy-lyase (adding GTP;phosphoenolpyruvate-forming) (rxn00305_c0), EC 4.1.1.32
   Oxaloacetate + GTP → CO2 + GDP + Phosphoenolpyruvate  (cytosol)
   Genes: AU252_RS06795

5. ATP:pyruvate 2-O-phosphotransferase (rxn00148_c0), EC 2.7.1.40
   ATP + Pyruvate ⇌ ADP + Phosphoenolpyruvate + H+  (cytosol)
   Genes: AU252_RS01905

6. 2-phospho-D-glycerate hydro-lyase (phosphoenolpyruvate-forming) (rxn00459_c0), EC 4.2.1.11
   2-Phospho-D-glycerate ⇌ H2O + Phosphoenolpyruvate  (cytosol)
   Genes: AU252_RS04385

7. (S)-Lactate:NAD+ oxidoreductase (rxn00499_c0), EC 1.1.1.27
   NAD + L-Lactate ⇌ NADH + Pyruvate + H+  (cytosol)
   Genes: AU252_RS14590

8. pyruvate:thiamin diphosphate acetaldehydetransferase (decarboxylating) (rxn00011_c0), EC 1.2.4.1, 2.2.1.6, 4.1.1.1
   Pyruvate + TPP + H+ → CO2 + 2-Hydroxyethyl-ThPP  (cytosol)
   Genes: (AU252_RS19115 and AU252_RS19110) or (AU252_RS19485 and AU252_RS13780) or (AU252_RS10880 and AU252_RS10885 and AU252_RS03445)

9. 2-(alpha-Hydroxyethyl)thiamine diphosphate:lipoamide (rxn02342_c0), EC 1.2.4.1
   Lipoamide + 2-Hydroxyethyl-ThPP ⇌ TPP + S-Acetyldihydrolipoamide  (cytosol)
   Genes: (AU252_RS13780 and AU252_RS19485) or (AU252_RS10880 and AU252_RS10885 and AU252_RS03445)

10. Arbutin 6-phosphate glucohydrolase (rxn03481_c0), EC 3.2.1.86
   H2O + Arbutin-6P → Quinol + beta-D-Glucose 6-phosphate  (cytosol)
   Genes: AU252_RS17260

11. 2-Phospho-D-glycerate 2,3-phosphomutase (rxn01106_c0), EC 5.4.2.1, 5.4.2.11, 5.4.2.12
   2-Phospho-D-glycerate ⇌ 3-Phosphoglycerate  (cytosol)
   Genes: AU252_RS06600 and AU252_RS10850 and AU252_RS22255

12. ATP:3-phospho-D-glycerate 1-phosphotransferase (rxn01100_c0), EC 2.7.2.3
   ATP + 3-Phosphoglycerate ⇌ ADP + 1,3-Bisphospho-D-glycerate  (cytosol)
   Genes: AU252_RS22005

13. D-Glyceraldehyde-3-phosphate:NAD+ oxidoreductase(phosphorylating) (rxn00781_c0), EC 1.2.1.12, 1.2.1.59
   NAD + Phosphate + Glyceraldehyde3-phosphate ⇌ NADH + H+ + 1,3-Bisphospho-D-glycerate  (cytosol)
   Genes: AU252_RS22010

14. 3-Phospho-D-glyceroyl phosphate phosphohydrolase (rxn01103_c0), EC 3.6.1.7
   H2O + 1,3-Bisphospho-D-glycerate → Phosphate + H+ + 3-Phosphoglycerate  (cytosol)
   Genes: AU252_RS05720

15. D-Glyceraldehyde-3-phosphate:NADP+ oxidoreductase(phosphorylating) (rxn00782_c0), EC 1.2.1.13, 1.2.1.59
   NADPH + H+ + 1,3-Bisphospho-D-glycerate → NADP + Phosphate + Glyceraldehyde3-phosphate  (cytosol)
   Genes: AU252_RS19590 and AU252_RS12940

16. D-glyceraldehyde-3-phosphate aldose-ketose-isomerase (rxn00747_c0), EC 5.3.1.1
   Glyceraldehyde3-phosphate ⇌ Glycerone-phosphate  (cytosol)
   Genes: AU252_RS05990 or (AU252_RS22000 and AU252_RS20985)

17. Ethanol:NAD+ oxidoreductase (rxn00543_c0), EC 1.1.1.1, 1.1.1.71
   NAD + Ethanol ⇌ NADH + H+ + Acetaldehyde  (cytosol)
   Genes: AU252_RS01640 and AU252_RS18585 and AU252_RS01550 and AU252_RS01495 and AU252_RS16205 and AU252_RS01490

18. Acetaldehyde:NAD+ oxidoreductase (rxn00506_c0), EC 1.2.1.3, 1.2.1.5
   H2O + NAD + Acetaldehyde → NADH + Acetate + 2 H+  (cytosol)
   Genes: AU252_RS01045 and AU252_RS22680 and AU252_RS01465 and AU252_RS12795 and AU252_RS01160 and AU252_RS16200 and AU252_RS12555 and AU252_RS12650 and AU252_RS20610 and AU252_RS01140 and AU252_RS01555

19. Acetate:CoA ligase (AMP-forming) (rxn00175_c0), EC 6.2.1.1
   ATP + CoA + Acetate ⇌ PPi + AMP + Acetyl-CoA + H+  (cytosol)
   Genes: AU252_RS07515 and AU252_RS07780 and AU252_RS14440

20. alpha-D-Glucose 1-phosphate 1,6-phosphomutase (rxn00704_c0), EC 5.4.2.2, 5.4.2.5
   Glucose-1-phosphate ⇌ D-glucose-6-phosphate  (cytosol)
   Genes: AU252_RS09065

21. D-glucose 1-epimerase (rxn01171_c0), EC 5.1.3.3
   D-Glucose ⇌ beta-D-Glucose  (cytosol)
   Genes: AU252_RS04305

Genes: AU252_RS13780, AU252_RS19485, AU252_RS10880, AU252_RS10885, AU252_RS03445, AU252_RS01905, AU252_RS17260, AU252_RS22010, AU252_RS01045, AU252_RS22680, AU252_RS01465, AU252_RS12795, AU252_RS01160, AU252_RS16200, AU252_RS12555, AU252_RS12650, AU252_RS20610, AU252_RS01140, AU252_RS01555, AU252_RS06795, AU252_RS21970, AU252_RS14590, AU252_RS05990, AU252_RS22000, AU252_RS20985, AU252_RS22005, AU252_RS06600, AU252_RS10850, AU252_RS22255, AU252_RS05720, AU252_RS01640, AU252_RS18585, AU252_RS01550, AU252_RS01495, AU252_RS16205, AU252_RS01490, AU252_RS19115, AU252_RS19110, AU252_RS04385, AU252_RS07515, AU252_RS07780, AU252_RS14440, AU252_RS19590, AU252_RS12940, AU252_RS09065, AU252_RS04305